Biosynthesis of amino acids - Nocardioides panacis
KEGG pathway nps01230
Organism: Nocardioides panacis (Prokaryotes > Bacteria > Actinomycetota > Nocardioides)
The steps and any description are KEGG's general ones. This genome's genes are matched to them by orthology.
Class: Pathway map

## Glycolysis, core module involving three-carbon compounds (module M00002, complete in this genome)
(1) Glycerone phosphate <=> D-Glyceraldehyde 3-phosphate. D-Glyceraldehyde 3-phosphate <=> Glycerone phosphate (R01015, EC 5.3.1.1). Catalysed by triosephosphate isomerase (TIM): tpiA (KRR39_07425).
(2) D-Glyceraldehyde 3-phosphate <=> 3-Phospho-D-glyceroyl phosphate. D-Glyceraldehyde 3-phosphate + Orthophosphate + NAD+ <=> 3-Phospho-D-glyceroyl phosphate + NADH + H+ (R01061, EC 1.2.1.12). Catalysed by glyceraldehyde 3-phosphate dehydrogenase (phosphorylating): gap (KRR39_07415).
(3) 3-Phospho-D-glyceroyl phosphate <=> 3-Phospho-D-glycerate. ATP + 3-Phospho-D-glycerate <=> ADP + 3-Phospho-D-glyceroyl phosphate (R01512, EC 2.7.2.3). Catalysed by phosphoglycerate kinase: KRR39_07420.
(4) 3-Phospho-D-glycerate <=> 2-Phospho-D-glycerate. 2-Phospho-D-glycerate <=> 3-Phospho-D-glycerate (R01518, EC 5.4.2.11). Catalysed by 2,3-bisphosphoglycerate-dependent phosphoglycerate mutase: KRR39_10760, KRR39_22925.
(5) 2-Phospho-D-glycerate <=> Phosphoenolpyruvate. 2-Phospho-D-glycerate <=> Phosphoenolpyruvate + H2O (R00658, EC 4.2.1.11). Catalysed by enolase 1/2/3: eno (KRR39_00460).
(6) Phosphoenolpyruvate => Pyruvate. ATP + Pyruvate <=> ADP + Phosphoenolpyruvate (R00200, EC 2.7.1.40). Catalysed by pyruvate kinase: pyk (KRR39_11405).

## Ornithine biosynthesis, glutamate => ornithine (module M00028, complete in this genome)
(1) L-Glutamate => N-Acetyl-L-glutamate. Acetyl-CoA + L-Glutamate <=> CoA + N-Acetyl-L-glutamate (R00259, EC 2.3.1.1). Catalysed by glutamate N-acetyltransferase / amino-acid N-acetyltransferase: argJ (KRR39_11030); N-acetylglutamate synthase: KRR39_01210.
(2) N-Acetyl-L-glutamate => N-Acetyl-L-glutamate 5-phosphate. ATP + N-Acetyl-L-glutamate <=> ADP + N-Acetyl-L-glutamate 5-phosphate (R02649, EC 2.7.2.8). Catalysed by acetylglutamate kinase: argB (KRR39_11025).
(3) N-Acetyl-L-glutamate 5-phosphate => N-Acetyl-L-glutamate 5-semialdehyde. N-Acetyl-L-glutamate 5-semialdehyde + Orthophosphate + NADP+ <=> N-Acetyl-L-glutamate 5-phosphate + NADPH + H+ (R03443, EC 1.2.1.38). Catalysed by N-acetyl-gamma-glutamyl-phosphate reductase: argC (KRR39_11035).
(4) N-Acetyl-L-glutamate 5-semialdehyde => N-Acetylornithine. N-Acetylornithine + 2-Oxoglutarate <=> N-Acetyl-L-glutamate 5-semialdehyde + L-Glutamate (R02283, EC 2.6.1.11). Catalysed by acetylornithine/N-succinyldiaminopimelate aminotransferase: KRR39_11020.
(5) N-Acetylornithine => L-Ornithine. N-Acetylornithine + L-Glutamate <=> L-Ornithine + N-Acetyl-L-glutamate (R02282, EC 2.3.1.35). Catalysed by glutamate N-acetyltransferase / amino-acid N-acetyltransferase: argJ.

## Pentose phosphate pathway, non-oxidative phase, fructose-6P => ribose-5P (module M00007, complete in this genome)
(1) D-Fructose 6-phosphate + D-Glyceraldehyde 3-phosphate <=> D-Erythrose 4-phosphate + D-Xylulose 5-phosphate (R01067, EC 2.2.1.1). Catalysed by transketolase: tkt (KRR39_07465), KRR39_23015.
(2) D-Erythrose 4-phosphate + D-Fructose 6-phosphate <=> Sedoheptulose 7-phosphate + D-Glyceraldehyde 3-phosphate. Sedoheptulose 7-phosphate + D-Glyceraldehyde 3-phosphate <=> D-Erythrose 4-phosphate + D-Fructose 6-phosphate (R08575, EC 2.2.1.2). Catalysed by transaldolase: tal (KRR39_07460).
(3) Sedoheptulose 7-phosphate + D-Glyceraldehyde 3-phosphate <=> D-Ribose 5-phosphate + D-Xylulose 5-phosphate (R01641, EC 2.2.1.1). Catalysed by transketolase: tkt, KRR39_23015.
(4) D-Xylulose 5-phosphate <=> D-Ribulose 5-phosphate. D-Ribulose 5-phosphate <=> D-Xylulose 5-phosphate (R01529, EC 5.1.3.1). Catalysed by ribulose-phosphate 3-epimerase: rpe (KRR39_11285).
(5) D-Ribulose 5-phosphate <=> D-Ribose 5-phosphate. D-Ribose 5-phosphate <=> D-Ribulose 5-phosphate (R01056, EC 5.3.1.6). Catalysed by ribose 5-phosphate isomerase B: KRR39_13605, KRR39_22285.

## Serine biosynthesis, glycerate-3P => serine (module M00020, complete in this genome)
(1) 3-Phospho-D-glycerate <=> 3-Phosphonooxypyruvate. 3-Phospho-D-glycerate + NAD+ <=> 3-Phosphonooxypyruvate + NADH + H+ (R01513, EC 1.1.1.95). Catalysed by D-3-phosphoglycerate dehydrogenase / 2-oxoglutarate reductase: serA (KRR39_04030), serA (KRR39_21440).
(2) 3-Phosphonooxypyruvate <=> O-Phospho-L-serine. O-Phospho-L-serine + 2-Oxoglutarate <=> 3-Phosphonooxypyruvate + L-Glutamate (R04173, EC 2.6.1.52). Catalysed by phosphoserine aminotransferase: serC (KRR39_23490).
(3) O-Phospho-L-serine => L-Serine. O-Phospho-L-serine + H2O <=> L-Serine + Orthophosphate (R00582, EC 3.1.3.3). Catalysed by phosphoserine phosphatase: serB (KRR39_07690).

## Citrate cycle, first carbon oxidation, oxaloacetate => 2-oxoglutarate (module M00010, complete in this genome)
(1) Oxaloacetate + Acetyl-CoA => Citrate. Citrate + CoA <=> Acetyl-CoA + H2O + Oxaloacetate (R00351, EC 2.3.3.1). Catalysed by citrate synthase: KRR39_15605, KRR39_23505.
(2) Citrate => Isocitrate. Citrate <=> cis-Aconitate + H2O (R01325, EC 4.2.1.3). Catalysed by aconitate hydratase A / 2-methylisocitrate dehydratase: KRR39_06935. Then: Isocitrate <=> cis-Aconitate + H2O (R01900, EC 4.2.1.3). Catalysed by aconitate hydratase A / 2-methylisocitrate dehydratase: KRR39_06935. Alternatively: Citrate <=> Isocitrate (R01324, EC 4.2.1.3). Catalysed by aconitate hydratase A / 2-methylisocitrate dehydratase: KRR39_06935.
(3) Isocitrate => 2-Oxoglutarate. Isocitrate + NADP+ <=> Oxalosuccinate + NADPH + H+ (R01899, EC 1.1.1.42). Catalysed by isocitrate dehydrogenase: KRR39_15100. Then: Oxalosuccinate <=> 2-Oxoglutarate + CO2 (R00268, EC 1.1.1.42). Catalysed by isocitrate dehydrogenase: KRR39_15100. Alternatively: Isocitrate + NADP+ <=> 2-Oxoglutarate + CO2 + NADPH + H+ (R00267, EC 1.1.1.42). Catalysed by isocitrate dehydrogenase: KRR39_15100.

## Proline biosynthesis, glutamate => proline (module M00015, complete in this genome)
(1) L-Glutamate => L-Glutamyl 5-phosphate. ATP + L-Glutamate <=> ADP + L-Glutamyl 5-phosphate (R00239, EC 2.7.2.11). Catalysed by glutamate 5-kinase: proB (KRR39_13425).
(2) L-Glutamyl 5-phosphate => L-Glutamate 5-semialdehyde. L-Glutamate 5-semialdehyde + Orthophosphate + NADP+ <=> L-Glutamyl 5-phosphate + NADPH + H+ (R03313, EC 1.2.1.41). Catalysed by glutamate-5-semialdehyde dehydrogenase: KRR39_13415.
(3) L-Glutamate 5-semialdehyde => (S)-1-Pyrroline-5-carboxylate. L-Glutamate 5-semialdehyde <=> (S)-1-Pyrroline-5-carboxylate + H2O (R03314). Non-enzymatic.
(4) (S)-1-Pyrroline-5-carboxylate => L-Proline. L-Proline + NADP+ <=> (S)-1-Pyrroline-5-carboxylate + NADPH + H+ (R01251, EC 1.5.1.2). Catalysed by pyrroline-5-carboxylate reductase: KRR39_17200.

## Lysine biosynthesis, succinyl-DAP pathway, aspartate => lysine (module M00016, partly present)
(1) L-Aspartate => 4-Phospho-L-aspartate. ATP + L-Aspartate <=> ADP + 4-Phospho-L-aspartate (R00480, EC 2.7.2.4). Catalysed by aspartate kinase: KRR39_18845.
(2) 4-Phospho-L-aspartate => L-Aspartate 4-semialdehyde. Reaction R02291. No gene is listed for this step.
(3) L-Aspartate 4-semialdehyde => (2S,4S)-4-Hydroxy-2,3,4,5-tetrahydrodipicolinate. L-Aspartate 4-semialdehyde + Pyruvate <=> (2S,4S)-4-Hydroxy-2,3,4,5-tetrahydrodipicolinate + H2O (R10147, EC 4.3.3.7). Catalysed by 4-hydroxy-tetrahydrodipicolinate synthase: dapA (KRR39_04965).
(4) (2S,4S)-4-Hydroxy-2,3,4,5-tetrahydrodipicolinate => 2,3,4,5-Tetrahydrodipicolinate. 2,3,4,5-Tetrahydrodipicolinate + NAD+ + H2O <=> (2S,4S)-4-Hydroxy-2,3,4,5-tetrahydrodipicolinate + NADH + H+ (R04198, EC 1.17.1.8). Catalysed by 4-hydroxy-tetrahydrodipicolinate reductase: dapB (KRR39_04855). Alternatively: 2,3,4,5-Tetrahydrodipicolinate + NADP+ + H2O <=> (2S,4S)-4-Hydroxy-2,3,4,5-tetrahydrodipicolinate + NADPH + H+ (R04199, EC 1.17.1.8). Catalysed by 4-hydroxy-tetrahydrodipicolinate reductase: dapB.
(5) 2,3,4,5-Tetrahydrodipicolinate => N-Succinyl-2-L-amino-6-oxoheptanedioate. Succinyl-CoA + 2,3,4,5-Tetrahydrodipicolinate + H2O <=> CoA + N-Succinyl-2-L-amino-6-oxoheptanedioate (R04365, EC 2.3.1.117). Catalysed by 2,3,4,5-tetrahydropyridine-2,6-dicarboxylate N-succinyltransferase: dapD (KRR39_01240).
(6) N-Succinyl-2-L-amino-6-oxoheptanedioate => N-Succinyl-LL-2,6-diaminoheptanedioate. N-Succinyl-LL-2,6-diaminoheptanedioate + 2-Oxoglutarate <=> N-Succinyl-2-L-amino-6-oxoheptanedioate + L-Glutamate (R04475, EC 2.6.1.17). Catalysed by acetylornithine/N-succinyldiaminopimelate aminotransferase: KRR39_11020; N-succinyldiaminopimelate aminotransferase: KRR39_21840.
(7) N-Succinyl-LL-2,6-diaminoheptanedioate => LL-2,6-Diaminoheptanedioate. N-Succinyl-LL-2,6-diaminoheptanedioate + H2O <=> Succinate + LL-2,6-Diaminoheptanedioate (R02734, EC 3.5.1.18). Catalysed by succinyl-diaminopimelate desuccinylase: dapE (KRR39_01245), KRR39_10570, KRR39_22815.
(8) LL-2,6-Diaminoheptanedioate <=> meso-2,6-Diaminoheptanedioate (R02735, EC 5.1.1.7). Catalysed by diaminopimelate epimerase: dapF (KRR39_05265).
(9) meso-2,6-Diaminoheptanedioate => L-Lysine. meso-2,6-Diaminoheptanedioate <=> L-Lysine + CO2 (R00451, EC 4.1.1.20). Catalysed by diaminopimelate decarboxylase: lysA (KRR39_01995), lysA (KRR39_03510).

## Valine/isoleucine biosynthesis, pyruvate => valine / 2-oxobutanoate => isoleucine (module M00019, partly present)
(1) Pyruvate => (S)-2-Acetolactate. (S)-2-Acetolactate + CO2 <=> 2 Pyruvate (R00226, EC 2.2.1.6). Catalysed by acetolactate synthase I/II/III large subunit: KRR39_04010; acetolactate synthase I/III small subunit: ilvN (KRR39_04015).
(2) (S)-2-Acetolactate <=> 3-Hydroxy-3-methyl-2-oxobutanoic acid (R05071, EC 1.1.1.86). Catalysed by ketol-acid reductoisomerase: ilvC (KRR39_04020).
(3) 3-Hydroxy-3-methyl-2-oxobutanoic acid => (R)-2,3-Dihydroxy-3-methylbutanoate. (R)-2,3-Dihydroxy-3-methylbutanoate + NADP+ <=> 3-Hydroxy-3-methyl-2-oxobutanoic acid + NADPH + H+ (R04440, EC 1.1.1.86). Catalysed by ketol-acid reductoisomerase: ilvC.
- Alternative to steps 2-3: (S)-2-Acetolactate => (R)-2,3-Dihydroxy-3-methylbutanoate. (R)-2,3-Dihydroxy-3-methylbutanoate + NADP+ <=> (S)-2-Acetolactate + NADPH + H+ (R04439, EC 1.1.1.86). Catalysed by ketol-acid reductoisomerase: ilvC.
(4) (R)-2,3-Dihydroxy-3-methylbutanoate => 3-Methyl-2-oxobutanoic acid. Reaction R04441. No gene is listed for this step.
(5) 3-Methyl-2-oxobutanoic acid <=> L-Valine. L-Valine + 2-Oxoglutarate <=> 3-Methyl-2-oxobutanoic acid + L-Glutamate (R01214, EC 2.6.1.42). Catalysed by branched-chain amino acid aminotransferase: KRR39_04050, KRR39_06180, KRR39_06430.
(6) New starting compound: 2-Oxobutanoate => (S)-2-Aceto-2-hydroxybutanoate. Pyruvate + 2-Oxobutanoate <=> (S)-2-Aceto-2-hydroxybutanoate + CO2 (R08648, EC 2.2.1.6). Catalysed by acetolactate synthase I/II/III large subunit: KRR39_04010; acetolactate synthase I/III small subunit: ilvN.
(7) (S)-2-Aceto-2-hydroxybutanoate <=> (R)-3-Hydroxy-3-methyl-2-oxopentanoate (R05069, EC 1.1.1.86). Catalysed by ketol-acid reductoisomerase: ilvC.
(8) (R)-3-Hydroxy-3-methyl-2-oxopentanoate => (R)-2,3-Dihydroxy-3-methylpentanoate. (R)-2,3-Dihydroxy-3-methylpentanoate + NADP+ <=> (R)-3-Hydroxy-3-methyl-2-oxopentanoate + NADPH + H+ (R05068, EC 1.1.1.86). Catalysed by ketol-acid reductoisomerase: ilvC.
(9) (R)-2,3-Dihydroxy-3-methylpentanoate => (S)-3-Methyl-2-oxopentanoic acid. Reaction R05070. No gene is listed for this step.
(10) (S)-3-Methyl-2-oxopentanoic acid <=> L-Isoleucine. L-Isoleucine + 2-Oxoglutarate <=> (S)-3-Methyl-2-oxopentanoic acid + L-Glutamate (R02199, EC 2.6.1.42). Catalysed by branched-chain amino acid aminotransferase: KRR39_04050, KRR39_06180, KRR39_06430.

## Histidine biosynthesis, PRPP => histidine (module M00026, partly present)
(1) 5-Phospho-alpha-D-ribose 1-diphosphate => 1-(5-Phospho-D-ribosyl)-ATP. 1-(5-Phospho-D-ribosyl)-ATP + Diphosphate <=> ATP + 5-Phospho-alpha-D-ribose 1-diphosphate (R01071, EC 2.4.2.17). Catalysed by ATP phosphoribosyltransferase: KRR39_11250.
(2) 1-(5-Phospho-D-ribosyl)-ATP => Phosphoribosyl-AMP. 1-(5-Phospho-D-ribosyl)-ATP + H2O <=> Phosphoribosyl-AMP + Diphosphate (R04035, EC 3.6.1.31). Catalysed by phosphoribosyl-ATP pyrophosphohydrolase: KRR39_11255.
(3) Phosphoribosyl-AMP => 5-(5-Phospho-D-ribosylaminoformimino)-1-(5-phosphoribosyl)-imidazole-4-carboxamide. Phosphoribosyl-AMP + H2O <=> 5-(5-Phospho-D-ribosylaminoformimino)-1-(5-phosphoribosyl)-imidazole-4-carboxamide (R04037, EC 3.5.4.19). Catalysed by phosphoribosyl-AMP cyclohydrolase: hisI (KRR39_11475).
(4) 5-(5-Phospho-D-ribosylaminoformimino)-1-(5-phosphoribosyl)-imidazole-4-carboxamide <=> N-(5'-Phospho-D-1'-ribulosylformimino)-5-amino-1-(5''-phospho-D-ribosyl)-4-imidazolecarboxamide (R04640, EC 5.3.1.16). Catalysed by phosphoribosyl isomerase A: priA (KRR39_11495).
(5) N-(5'-Phospho-D-1'-ribulosylformimino)-5-amino-1-(5''-phospho-D-ribosyl)-4-imidazolecarboxamide => D-erythro-1-(Imidazol-4-yl)glycerol 3-phosphate. N-(5'-Phospho-D-1'-ribulosylformimino)-5-amino-1-(5''-phospho-D-ribosyl)-4-imidazolecarboxamide + L-Glutamine <=> D-erythro-1-(Imidazol-4-yl)glycerol 3-phosphate + 1-(5'-Phosphoribosyl)-5-amino-4-imidazolecarboxamide + L-Glutamate (R04558, EC 4.3.2.10). Catalysed by imidazole glycerol-phosphate synthase subunit HisH: hisH (KRR39_11515).
(6) D-erythro-1-(Imidazol-4-yl)glycerol 3-phosphate => 3-(Imidazol-4-yl)-2-oxopropyl phosphate. D-erythro-1-(Imidazol-4-yl)glycerol 3-phosphate <=> 3-(Imidazol-4-yl)-2-oxopropyl phosphate + H2O (R03457, EC 4.2.1.19). Catalysed by imidazoleglycerol-phosphate dehydratase: hisB (KRR39_11520).
(7) 3-(Imidazol-4-yl)-2-oxopropyl phosphate => L-Histidinol phosphate. L-Histidinol phosphate + 2-Oxoglutarate <=> 3-(Imidazol-4-yl)-2-oxopropyl phosphate + L-Glutamate (R03243, EC 2.6.1.9). Catalysed by histidinol-phosphate aminotransferase: KRR39_11525, hisC (KRR39_21250).
(8) L-Histidinol phosphate => L-Histidinol. L-Histidinol phosphate + H2O <=> L-Histidinol + Orthophosphate (R03013, EC 3.1.3.15). Catalysed by histidinol-phosphatase (PHP family): KRR39_08115; histidinol-phosphatase: hisN (KRR39_03330).
(9) L-Histidinol => L-Histidinal. L-Histidinol + NAD+ <=> L-Histidinal + NADH + H+ (R03012, EC 1.1.1.23). Catalysed by histidinol dehydrogenase: hisD (KRR39_11530).
(10) L-Histidinal => L-Histidine. L-Histidinal + H2O + NAD+ <=> L-Histidine + NADH + H+ (R01163, EC 1.1.1.23). Catalysed by histidinol dehydrogenase: hisD.

## Shikimate pathway, phosphoenolpyruvate + erythrose-4P => chorismate (module M00022, partly present)
(1) Phosphoenolpyruvate + D-Erythrose 4-phosphate => 2-Dehydro-3-deoxy-D-arabino-heptonate 7-phosphate. Phosphoenolpyruvate + D-Erythrose 4-phosphate + H2O <=> 2-Dehydro-3-deoxy-D-arabino-heptonate 7-phosphate + Orthophosphate (R01826, EC 2.5.1.54). Catalysed by 3-deoxy-7-phosphoheptulonate synthase: aroF (KRR39_11985).
(2) 2-Dehydro-3-deoxy-D-arabino-heptonate 7-phosphate => 3-Dehydroquinate. 2-Dehydro-3-deoxy-D-arabino-heptonate 7-phosphate <=> 3-Dehydroquinate + Orthophosphate (R03083, EC 4.2.3.4). Catalysed by 3-dehydroquinate synthase: aroB (KRR39_06395).
(3) 3-Dehydroquinate => 3-Dehydroshikimate. 3-Dehydroquinate <=> 3-Dehydroshikimate + H2O (R03084, EC 4.2.1.10). Catalysed by 3-dehydroquinate dehydratase II: aroQ (KRR39_02460), aroQ (KRR39_06400).
(4) 3-Dehydroshikimate => Shikimate. Reaction R02413. No gene is listed for this step.
(5) Shikimate => Shikimate 3-phosphate. ATP + Shikimate <=> ADP + Shikimate 3-phosphate (R02412, EC 2.7.1.71). Catalysed by shikimate kinase: KRR39_06390.
(6) Shikimate 3-phosphate => 5-O-(1-Carboxyvinyl)-3-phosphoshikimate. Phosphoenolpyruvate + Shikimate 3-phosphate <=> Orthophosphate + 5-O-(1-Carboxyvinyl)-3-phosphoshikimate (R03460, EC 2.5.1.19). Catalysed by 3-phosphoshikimate 1-carboxyvinyltransferase: aroA (KRR39_03345).
(7) 5-O-(1-Carboxyvinyl)-3-phosphoshikimate => Chorismate. 5-O-(1-Carboxyvinyl)-3-phosphoshikimate <=> Chorismate + Orthophosphate (R01714, EC 4.2.3.5). Catalysed by chorismate synthase: aroC (KRR39_06385).

## Methionine biosynthesis, aspartate => homoserine => methionine (module M00017, partly present)
(1) L-Aspartate => 4-Phospho-L-aspartate. Reaction R00480 (KRR39_18845), as in step 1 of module M00016.
(2) 4-Phospho-L-aspartate => L-Aspartate 4-semialdehyde. Reaction R02291. No gene is listed for this step.
(3) L-Aspartate 4-semialdehyde => L-Homoserine. L-Homoserine + NAD+ <=> L-Aspartate 4-semialdehyde + NADH + H+ (R01773, EC 1.1.1.3). Catalysed by homoserine dehydrogenase: KRR39_03515. Alternatively: L-Homoserine + NADP+ <=> L-Aspartate 4-semialdehyde + NADPH + H+ (R01775, EC 1.1.1.3). Catalysed by homoserine dehydrogenase: KRR39_03515.
(4) L-Homoserine => O-Succinyl-L-homoserine. Reaction R01777. No gene is listed for this step.
(5) O-Succinyl-L-homoserine => L-Cystathionine. O-Succinyl-L-homoserine + L-Cysteine <=> L-Cystathionine + Succinate (R03260, EC 2.5.1.48). Catalysed by cystathionine gamma-synthase: KRR39_00555, KRR39_04260.
(6) From the product of step 3: L-Homoserine => O-Phospho-L-homoserine. ATP + L-Homoserine <=> ADP + O-Phospho-L-homoserine (R01771, EC 2.7.1.39). Catalysed by homoserine kinase: thrB (KRR39_03525).
(7) O-Phospho-L-homoserine => L-Cystathionine. Reaction R13363. No gene is listed for this step.
(8) L-Cystathionine => L-Homocysteine. Reaction R01286. No gene is listed for this step.
(9) L-Homocysteine => L-Methionine. 5-Methyltetrahydrofolate + L-Homocysteine <=> Tetrahydrofolate + L-Methionine (R00946, EC 2.1.1.13). Catalysed by 5-methyltetrahydrofolate--homocysteine methyltransferase: metH (KRR39_08475), KRR39_11665.

## Tryptophan biosynthesis, chorismate => tryptophan (module M00023, partly present)
(1) Chorismate => Anthranilate. Reaction R00985 or R00986. No gene is listed for this step.
(2) Anthranilate => N-(5-Phospho-D-ribosyl)anthranilate. N-(5-Phospho-D-ribosyl)anthranilate + Diphosphate <=> Anthranilate + 5-Phospho-alpha-D-ribose 1-diphosphate (R01073, EC 2.4.2.18). Catalysed by anthranilate phosphoribosyltransferase: trpD (KRR39_12220).
(3) N-(5-Phospho-D-ribosyl)anthranilate <=> 1-(2-Carboxyphenylamino)-1-deoxy-D-ribulose 5-phosphate (R03509, EC 5.3.1.24). Catalysed by phosphoribosyl isomerase A: priA.
(4) 1-(2-Carboxyphenylamino)-1-deoxy-D-ribulose 5-phosphate => Indoleglycerol phosphate. 1-(2-Carboxyphenylamino)-1-deoxy-D-ribulose 5-phosphate <=> Indoleglycerol phosphate + CO2 + H2O (R03508, EC 4.1.1.48). Catalysed by indole-3-glycerol phosphate synthase: trpC (KRR39_11445).
(5) Indoleglycerol phosphate => L-Tryptophan. L-Serine + Indoleglycerol phosphate <=> L-Tryptophan + D-Glyceraldehyde 3-phosphate + H2O (R02722, EC 4.2.1.20). Catalysed by tryptophan synthase alpha chain: trpA (KRR39_11435); tryptophan synthase beta chain: trpB (KRR39_11440); tryptophan synthase beta chain: KRR39_04085.

## Phenylalanine biosynthesis, chorismate => phenylpyruvate => phenylalanine (module M00024, partly present)
(1) Chorismate <=> Prephenate (R01715, EC 5.4.99.5). Catalysed by chorismate mutase: aroH (KRR39_10860).
(2) Prephenate => Phenylpyruvate. Prephenate <=> Phenylpyruvate + H2O + CO2 (R01373, EC 4.2.1.51). Catalysed by prephenate dehydratase: pheA (KRR39_19555).
(3) Phenylpyruvate => L-Phenylalanine. L-Phenylalanine + 2-Oxoglutarate <=> Phenylpyruvate + L-Glutamate (R00694, EC 2.6.1.1, 2.6.1.9). Catalysed by aspartate aminotransferase: KRR39_16065; histidinol-phosphate aminotransferase: KRR39_11525, hisC.

## Isoleucine biosynthesis, pyruvate => 2-oxobutanoate (module M00535, partly present)
(1) Pyruvate => (R)-2-Methylmalate. Reaction R07399. No gene is listed for this step.
(2) (R)-2-Methylmalate => 2-Methylmaleate. (R)-2-Methylmalate <=> 2-Methylmaleate + H2O (R03896, EC 4.2.1.35). Catalysed by 3-isopropylmalate/(R)-2-methylmalate dehydratase large subunit: leuC (KRR39_04225); 3-isopropylmalate/(R)-2-methylmalate dehydratase small subunit: leuD (KRR39_04230).
(3) 2-Methylmaleate => D-erythro-3-Methylmalate. 2-Methylmaleate + H2O <=> D-erythro-3-Methylmalate (R03898, EC 4.2.1.35). Catalysed by 3-isopropylmalate/(R)-2-methylmalate dehydratase large subunit: leuC; 3-isopropylmalate/(R)-2-methylmalate dehydratase small subunit: leuD.
(4) D-erythro-3-Methylmalate => 2-Oxobutanoate. 2-Oxobutanoate + CO2 + NADH + H+ <=> D-erythro-3-Methylmalate + NAD+ (R00994, EC 1.1.1.85). Catalysed by 3-isopropylmalate dehydrogenase: KRR39_04045.

## Formaldehyde assimilation, ribulose monophosphate pathway (module M00345, partly present)
(1) D-Ribulose 5-phosphate + Formaldehyde <=> D-arabino-Hex-3-ulose 6-phosphate. Reaction R05338. No gene is listed for this step.
(2) D-arabino-Hex-3-ulose 6-phosphate <=> D-Fructose 6-phosphate. Reaction R05339. No gene is listed for this step.
(3) D-Fructose 6-phosphate <=> D-Fructose 1,6-bisphosphate. ATP + D-Fructose 6-phosphate <=> ADP + D-Fructose 1,6-bisphosphate (R00756, EC 2.7.1.11). Catalysed by ATP-dependent phosphofructokinase / diphosphate-dependent phosphofructokinase: KRR39_12020.
(4) D-Fructose 1,6-bisphosphate <=> D-Glyceraldehyde 3-phosphate. D-Fructose 1,6-bisphosphate <=> Glycerone phosphate + D-Glyceraldehyde 3-phosphate (R01068, EC 4.1.2.13). Catalysed by fructose-bisphosphate aldolase, class I: KRR39_20435; fructose-bisphosphate aldolase, class II: fbaA (KRR39_21875).

## Arginine biosynthesis, ornithine => arginine (module M00844, partly present)
(1) Carbamoyl phosphate + L-Ornithine => L-Citrulline. Carbamoyl phosphate + L-Ornithine <=> Orthophosphate + L-Citrulline (R01398, EC 2.1.3.3). Catalysed by ornithine carbamoyltransferase: argF (KRR39_11015).
(2) L-Citrulline + L-Aspartate => N-(L-Arginino)succinate. ATP + L-Citrulline + L-Aspartate <=> AMP + Diphosphate + N-(L-Arginino)succinate (R01954, EC 6.3.4.5). Catalysed by argininosuccinate synthase: argG (KRR39_11005).
(3) N-(L-Arginino)succinate => L-Arginine + Fumarate. Reaction R01086. No gene is listed for this step.

## Further reactions
- L-Threonine => 2-Oxobutanoate. L-Threonine <=> 2-Oxobutanoate + Ammonia (R00996, EC 4.3.1.19). Catalysed by threonine dehydratase: ilvA (KRR39_00580).
- L-Methionine => S-Adenosyl-L-methionine. Orthophosphate + Diphosphate + S-Adenosyl-L-methionine <=> ATP + L-Methionine + H2O (R00177, EC 2.5.1.6). Catalysed by S-adenosylmethionine synthetase: metK (KRR39_11320).
- O-Phospho-L-homoserine => L-Threonine. O-Phospho-L-homoserine + H2O <=> L-Threonine + Orthophosphate (R01466, EC 4.2.3.1). Catalysed by threonine synthase: KRR39_03225, thrC (KRR39_03520).
- 3-(4-Hydroxyphenyl)pyruvate => L-Tyrosine. L-Tyrosine + 2-Oxoglutarate <=> 3-(4-Hydroxyphenyl)pyruvate + L-Glutamate (R00734, EC 2.6.1.1, 2.6.1.9). Catalysed by aspartate aminotransferase: KRR39_16065; histidinol-phosphate aminotransferase: KRR39_11525, hisC.
- L-Arogenate => L-Phenylalanine. L-Arogenate <=> L-Phenylalanine + H2O + CO2 (R00691, EC 4.2.1.51). Catalysed by prephenate dehydratase: pheA.
- L-Serine + L-Homocysteine => L-Cystathionine. L-Serine + L-Homocysteine <=> L-Cystathionine + H2O (R01290, EC 4.2.1.22). Catalysed by cystathionine beta-synthase: KRR39_00505.
- D-Ribose 5-phosphate => 5-Phospho-alpha-D-ribose 1-diphosphate. ATP + D-Ribose 5-phosphate <=> AMP + 5-Phospho-alpha-D-ribose 1-diphosphate (R01049, EC 2.7.6.1). Catalysed by ribose-phosphate pyrophosphokinase: KRR39_13925.
- N6-(L-1,3-Dicarboxypropyl)-L-lysine => L-Lysine. N6-(L-1,3-Dicarboxypropyl)-L-lysine + NAD+ + H2O <=> L-Lysine + 2-Oxoglutarate + NADH + H+ (R00715, EC 1.5.1.7). Catalysed by saccharopine dehydrogenase (NAD+, L-lysine forming): KRR39_09915.
- 3-Methyl-2-oxobutanoic acid => alpha-Isopropylmalate. alpha-Isopropylmalate + CoA <=> Acetyl-CoA + 3-Methyl-2-oxobutanoic acid + H2O (R01213, EC 2.3.3.13). Catalysed by 2-isopropylmalate synthase: cimA (KRR39_04065), leuA (KRR39_13000).
- alpha-Isopropylmalate => (2R,3S)-3-Isopropylmalate. (2R,3S)-3-Isopropylmalate <=> alpha-Isopropylmalate (R10170, EC 4.2.1.33). Catalysed by 3-isopropylmalate/(R)-2-methylmalate dehydratase large subunit: leuC; 3-isopropylmalate/(R)-2-methylmalate dehydratase small subunit: leuD.
- (2R,3S)-3-Isopropylmalate => 4-Methyl-2-oxopentanoate. (2R,3S)-3-Isopropylmalate + NAD+ <=> 4-Methyl-2-oxopentanoate + CO2 + NADH + H+ (R10052, EC 1.1.1.85). Catalysed by 3-isopropylmalate dehydrogenase: KRR39_04045.
- L-Aspartate <=> Oxaloacetate. L-Aspartate + 2-Oxoglutarate <=> Oxaloacetate + L-Glutamate (R00355, EC 2.6.1.1). Catalysed by aspartate aminotransferase: KRR39_16065.
- L-Glutamate => L-Glutamine. ATP + L-Glutamate + Ammonia <=> ADP + Orthophosphate + L-Glutamine (R00253, EC 6.3.1.2). Catalysed by glutamine synthetase: KRR39_02165, glnA (KRR39_12495), KRR39_12575, KRR39_21375.
- L-Glutamine => L-Glutamate. 2 L-Glutamate + NADP+ <=> L-Glutamine + 2-Oxoglutarate + NADPH + H+ (R00114, EC 1.4.1.13). Catalysed by glutamate synthase (NADPH) large chain: gltB (KRR39_11415); glutamate synthase (NADPH) small chain: KRR39_11410.
- L-Threonine <=> Glycine. L-Threonine <=> Glycine + Acetaldehyde (R00751, EC 4.1.2.48). Catalysed by threonine aldolase: KRR39_11995.
- Glycine <=> L-Serine. 5,10-Methylenetetrahydrofolate + Glycine + H2O <=> Tetrahydrofolate + L-Serine (R00945, EC 2.1.2.1). Catalysed by glycine hydroxymethyltransferase: KRR39_06105.
- L-Serine => Pyruvate. L-Serine <=> Pyruvate + Ammonia (R00220, EC 4.3.1.19). Catalysed by threonine dehydratase: ilvA.
- (S)-1-Pyrroline-5-carboxylate => L-Proline. L-Proline + NAD+ <=> (S)-1-Pyrroline-5-carboxylate + NADH + H+ (R01248, EC 1.5.1.2). Catalysed by pyrroline-5-carboxylate reductase: KRR39_17200.
- L-Histidinol => L-Histidine. L-Histidinol + 2 NAD+ + H2O <=> L-Histidine + 2 NADH + 2 H+ (R01158, EC 1.1.1.23). Catalysed by histidinol dehydrogenase: hisD.
- L-Leucine <=> 4-Methyl-2-oxopentanoate. L-Leucine + 2-Oxoglutarate <=> 4-Methyl-2-oxopentanoate + L-Glutamate (R01090, EC 2.6.1.42). Catalysed by branched-chain amino acid aminotransferase: KRR39_04050, KRR39_06180, KRR39_06430.

## Modules complete in this genome
- Serine biosynthesis, glycerate-3P => serine (M00020)
- Ornithine biosynthesis, glutamate => ornithine (M00028)
- Citrate cycle, first carbon oxidation, oxaloacetate => 2-oxoglutarate (M00010)
- Glycolysis, core module involving three-carbon compounds (M00002)
- PRPP biosynthesis, ribose-5P => PRPP (M00005)
- Pentose phosphate pathway, non-oxidative phase, fructose-6P => ribose-5P (M00007)
- Proline biosynthesis, glutamate => proline (M00015)
- Leucine biosynthesis, 2-oxoisovalerate => 2-oxoisocaproate (M00432)
